# 2-Oxocarboxylic acid metabolism - Citrobacter sp. CFNIH10
KEGG pathway cir01210
Organism: Citrobacter sp. CFNIH10 (Prokaryotes > Bacteria > Enterobacteria > Citrobacter)
Projected from a reference pathway through KEGG orthologs, so not all of it need apply to this organism.
Class: Pathway map

2-Oxocarboxylic acids, also called 2-oxo acids and alpha-keto acids, are the most elementary set of metabolites that includes pyruvate (2-oxopropanoate), 2-oxobutanoate, oxaloacetate (2-oxosuccinate) and 2-oxoglutarate. This diagram illustrates the architecture of chain extension and modification reaction modules for 2-oxocarboxylic acids. The chain extension module RM001 is a tricarboxylic pathway where acetyl-CoA derived carbon is used to extend the chain length by one. The chain modification modules RM002 (including RM032) and RM033, together with a reductive amination step (RC00006 or RC00036), generate basic and branched-chain amino acids, respectively. The modification module RM030 is used in the biosynthesis of glucosinolates, a class of plant secondary metabolites, for conversion to oxime followed by addition of thio-glucose moiety. Furthermore, the chain extension from 2-oxoadipate to 2-oxosuberate is followed by coenzyme B biosynthesis in methonogenic archaea.

## Valine/isoleucine biosynthesis, pyruvate => valine / 2-oxobutanoate => isoleucine (module M00019, complete in this genome)
(1) Pyruvate => (S)-2-Acetolactate. (S)-2-Acetolactate + CO2 <=> 2 Pyruvate (R00226, EC 2.2.1.6). Catalysed by acetolactate synthase I/II/III large subunit: C2U53_04490, ilvB (C2U53_09535), C2U53_10005; acetolactate synthase I/III small subunit: C2U53_04485, ilvN (C2U53_09530); acetolactate synthase II small subunit: C2U53_10010.
(2) (S)-2-Acetolactate <=> 3-Hydroxy-3-methyl-2-oxobutanoic acid (R05071, EC 1.1.1.86). Catalysed by ketol-acid reductoisomerase: C2U53_10065.
(3) 3-Hydroxy-3-methyl-2-oxobutanoic acid => (R)-2,3-Dihydroxy-3-methylbutanoate. (R)-2,3-Dihydroxy-3-methylbutanoate + NADP+ <=> 3-Hydroxy-3-methyl-2-oxobutanoic acid + NADPH + H+ (R04440, EC 1.1.1.86). Catalysed by ketol-acid reductoisomerase: C2U53_10065.
* Alternative to steps 2-3: (S)-2-Acetolactate => (R)-2,3-Dihydroxy-3-methylbutanoate. (R)-2,3-Dihydroxy-3-methylbutanoate + NADP+ <=> (S)-2-Acetolactate + NADPH + H+ (R04439, EC 1.1.1.86). Catalysed by ketol-acid reductoisomerase: C2U53_10065.
(4) (R)-2,3-Dihydroxy-3-methylbutanoate => 3-Methyl-2-oxobutanoic acid. (R)-2,3-Dihydroxy-3-methylbutanoate <=> 3-Methyl-2-oxobutanoic acid + H2O (R04441, EC 4.2.1.9). Catalysed by dihydroxy-acid dehydratase: C2U53_07835, C2U53_10020.
(5) 3-Methyl-2-oxobutanoic acid <=> L-Valine. L-Valine + 2-Oxoglutarate <=> 3-Methyl-2-oxobutanoic acid + L-Glutamate (R01214, EC 2.6.1.42). Catalysed by branched-chain amino acid aminotransferase: C2U53_10015.
(6) New starting compound: 2-Oxobutanoate => (S)-2-Aceto-2-hydroxybutanoate. Pyruvate + 2-Oxobutanoate <=> (S)-2-Aceto-2-hydroxybutanoate + CO2 (R08648, EC 2.2.1.6). Catalysed by acetolactate synthase I/II/III large subunit: C2U53_04490, ilvB, C2U53_10005; acetolactate synthase I/III small subunit: C2U53_04485, ilvN; acetolactate synthase II small subunit: C2U53_10010.
(7) (S)-2-Aceto-2-hydroxybutanoate <=> (R)-3-Hydroxy-3-methyl-2-oxopentanoate (R05069, EC 1.1.1.86). Catalysed by ketol-acid reductoisomerase: C2U53_10065.
(8) (R)-3-Hydroxy-3-methyl-2-oxopentanoate => (R)-2,3-Dihydroxy-3-methylpentanoate. (R)-2,3-Dihydroxy-3-methylpentanoate + NADP+ <=> (R)-3-Hydroxy-3-methyl-2-oxopentanoate + NADPH + H+ (R05068, EC 1.1.1.86). Catalysed by ketol-acid reductoisomerase: C2U53_10065.
(9) (R)-2,3-Dihydroxy-3-methylpentanoate => (S)-3-Methyl-2-oxopentanoic acid. (R)-2,3-Dihydroxy-3-methylpentanoate <=> (S)-3-Methyl-2-oxopentanoic acid + H2O (R05070, EC 4.2.1.9). Catalysed by dihydroxy-acid dehydratase: C2U53_07835, C2U53_10020.
(10) (S)-3-Methyl-2-oxopentanoic acid <=> L-Isoleucine. L-Isoleucine + 2-Oxoglutarate <=> (S)-3-Methyl-2-oxopentanoic acid + L-Glutamate (R02199, EC 2.6.1.42). Catalysed by branched-chain amino acid aminotransferase: C2U53_10015.

## Citrate cycle, first carbon oxidation, oxaloacetate => 2-oxoglutarate (module M00010, complete in this genome)
(1) Oxaloacetate + Acetyl-CoA => Citrate. Citrate + CoA <=> Acetyl-CoA + H2O + Oxaloacetate (R00351, EC 2.3.3.1, 2.3.3.5). Catalysed by citrate synthase: gltA (C2U53_17090); 2-methylcitrate synthase: C2U53_15240.
(2) Citrate => Isocitrate. Citrate <=> cis-Aconitate + H2O (R01325, EC 4.2.1.3). Catalysed by aconitate hydratase: acnA (C2U53_23100); aconitate hydratase 2 / 2-methylisocitrate dehydratase: acnB (C2U53_04280). Then: Isocitrate <=> cis-Aconitate + H2O (R01900, EC 4.2.1.3). Catalysed by aconitate hydratase: acnA; aconitate hydratase 2 / 2-methylisocitrate dehydratase: acnB. Alternatively: Citrate <=> Isocitrate (R01324, EC 4.2.1.3). Catalysed by aconitate hydratase: acnA; aconitate hydratase 2 / 2-methylisocitrate dehydratase: acnB.
(3) Isocitrate => 2-Oxoglutarate. Isocitrate + NADP+ <=> Oxalosuccinate + NADPH + H+ (R01899, EC 1.1.1.42). Catalysed by isocitrate dehydrogenase: C2U53_20725. Then: Oxalosuccinate <=> 2-Oxoglutarate + CO2 (R00268, EC 1.1.1.42). Catalysed by isocitrate dehydrogenase: C2U53_20725. Alternatively: Isocitrate + NADP+ <=> 2-Oxoglutarate + CO2 + NADPH + H+ (R00267, EC 1.1.1.42). Catalysed by isocitrate dehydrogenase: C2U53_20725.

## Ornithine biosynthesis, glutamate => ornithine (module M00028, complete in this genome)
(1) L-Glutamate => N-Acetyl-L-glutamate. Acetyl-CoA + L-Glutamate <=> CoA + N-Acetyl-L-glutamate (R00259, EC 2.3.1.1). Catalysed by amino-acid N-acetyltransferase: C2U53_14675.
(2) N-Acetyl-L-glutamate => N-Acetyl-L-glutamate 5-phosphate. ATP + N-Acetyl-L-glutamate <=> ADP + N-Acetyl-L-glutamate 5-phosphate (R02649, EC 2.7.2.8). Catalysed by acetylglutamate kinase: argB (C2U53_11100).
(3) N-Acetyl-L-glutamate 5-phosphate => N-Acetyl-L-glutamate 5-semialdehyde. N-Acetyl-L-glutamate 5-semialdehyde + Orthophosphate + NADP+ <=> N-Acetyl-L-glutamate 5-phosphate + NADPH + H+ (R03443, EC 1.2.1.38). Catalysed by N-acetyl-gamma-glutamyl-phosphate reductase: C2U53_11095.
(4) N-Acetyl-L-glutamate 5-semialdehyde => N-Acetylornithine. N-Acetylornithine + 2-Oxoglutarate <=> N-Acetyl-L-glutamate 5-semialdehyde + L-Glutamate (R02283, EC 2.6.1.11). Catalysed by acetylornithine/N-succinyldiaminopimelate aminotransferase: C2U53_07470.
(5) N-Acetylornithine => L-Ornithine. N-Acetylornithine + H2O <=> Acetate + L-Ornithine (R00669, EC 3.5.1.16). Catalysed by acetylornithine deacetylase: C2U53_11090.

## Leucine biosynthesis, 2-oxoisovalerate => 2-oxoisocaproate (module M00432, complete in this genome)
(1) 3-Methyl-2-oxobutanoic acid + Acetyl-CoA => alpha-Isopropylmalate. alpha-Isopropylmalate + CoA <=> Acetyl-CoA + 3-Methyl-2-oxobutanoic acid + H2O (R01213, EC 2.3.3.13). Catalysed by 2-isopropylmalate synthase: C2U53_04505.
(2) alpha-Isopropylmalate => (2R,3S)-3-Isopropylmalate. alpha-Isopropylmalate <=> 2-Isopropylmaleate + H2O (R03968, EC 4.2.1.33). Catalysed by 3-isopropylmalate/(R)-2-methylmalate dehydratase large subunit: leuC (C2U53_04515); 3-isopropylmalate/(R)-2-methylmalate dehydratase small subunit: leuD (C2U53_04520). Then: (2R,3S)-3-Isopropylmalate <=> 2-Isopropylmaleate + H2O (R04001, EC 4.2.1.33). Catalysed by 3-isopropylmalate/(R)-2-methylmalate dehydratase large subunit: leuC; 3-isopropylmalate/(R)-2-methylmalate dehydratase small subunit: leuD.
(3) (2R,3S)-3-Isopropylmalate => 4-Methyl-2-oxopentanoate. (2R,3S)-3-Isopropylmalate + NAD+ <=> (2S)-2-Isopropyl-3-oxosuccinate + NADH + H+ (R04426, EC 1.1.1.85). Catalysed by 3-isopropylmalate dehydrogenase: leuB (C2U53_04510). Then: 4-Methyl-2-oxopentanoate + CO2 <=> (2S)-2-Isopropyl-3-oxosuccinate (R01652). Non-enzymatic.

## Pyruvate oxidation, pyruvate => acetyl-CoA (module M00307, complete in this genome)
(1) Pyruvate + Thiamin diphosphate => 2-(alpha-Hydroxyethyl)thiamine diphosphate. Pyruvate + Thiamin diphosphate <=> 2-(alpha-Hydroxyethyl)thiamine diphosphate + CO2 (R00014, EC 1.2.4.1, 2.2.1.6). Catalysed by pyruvate dehydrogenase E1 component: aceE (C2U53_04310); acetolactate synthase I/II/III large subunit: C2U53_04490, ilvB, C2U53_10005; acetolactate synthase I/III small subunit: C2U53_04485, ilvN; acetolactate synthase II small subunit: C2U53_10010.
(2) 2-(alpha-Hydroxyethyl)thiamine diphosphate + Enzyme N6-(lipoyl)lysine <=> [Dihydrolipoyllysine-residue acetyltransferase] S-acetyldihydrolipoyllysine + Thiamin diphosphate (R03270, EC 1.2.4.1). Catalysed by pyruvate dehydrogenase E1 component: aceE.
(3) [Dihydrolipoyllysine-residue acetyltransferase] S-acetyldihydrolipoyllysine => Acetyl-CoA + Enzyme N6-(dihydrolipoyl)lysine. Acetyl-CoA + Enzyme N6-(dihydrolipoyl)lysine <=> CoA + [Dihydrolipoyllysine-residue acetyltransferase] S-acetyldihydrolipoyllysine (R02569, EC 2.3.1.12). Catalysed by pyruvate dehydrogenase E2 component (dihydrolipoyllysine-residue acetyltransferase): aceF (C2U53_04305).
* Alternative to steps 1-3: Pyruvate => Acetyl-CoA. Pyruvate + CoA + NAD+ <=> Acetyl-CoA + CO2 + NADH + H+ (R00209, EC 1.2.1.104). Catalysed by pyruvate dehydrogenase E1 component: aceE; dihydrolipoyl dehydrogenase: lpdA (C2U53_04300); pyruvate dehydrogenase E2 component (dihydrolipoyllysine-residue acetyltransferase): aceF. Alternatively: 2 Reduced ferredoxin + Acetyl-CoA + CO2 + 2 H+ <=> 2 Oxidized ferredoxin + Pyruvate + CoA (R01196, EC 1.2.7.1). Catalysed by pyruvate-ferredoxin/flavodoxin oxidoreductase: nifJ (C2U53_22700). Alternatively: Pyruvate + CoA + Oxidized flavodoxin <=> Acetyl-CoA + CO2 + Reduced flavodoxin (R10866, EC 1.2.8.1). Catalysed by pyruvate-ferredoxin/flavodoxin oxidoreductase: nifJ.
(4) Enzyme N6-(dihydrolipoyl)lysine => Enzyme N6-(lipoyl)lysine. Enzyme N6-(dihydrolipoyl)lysine + NAD+ <=> Enzyme N6-(lipoyl)lysine + NADH + H+ (R07618, EC 1.8.1.4). Catalysed by dihydrolipoyl dehydrogenase: lpdA.

## Isoleucine biosynthesis, pyruvate => 2-oxobutanoate (module M00535, partly present)
(1) Pyruvate => (R)-2-Methylmalate. Reaction R07399. No gene is listed for this step.
(2) (R)-2-Methylmalate => 2-Methylmaleate. (R)-2-Methylmalate <=> 2-Methylmaleate + H2O (R03896, EC 4.2.1.35). Catalysed by 3-isopropylmalate/(R)-2-methylmalate dehydratase large subunit: leuC; 3-isopropylmalate/(R)-2-methylmalate dehydratase small subunit: leuD.
(3) 2-Methylmaleate => D-erythro-3-Methylmalate. 2-Methylmaleate + H2O <=> D-erythro-3-Methylmalate (R03898, EC 4.2.1.35). Catalysed by 3-isopropylmalate/(R)-2-methylmalate dehydratase large subunit: leuC; 3-isopropylmalate/(R)-2-methylmalate dehydratase small subunit: leuD.
(4) D-erythro-3-Methylmalate => 2-Oxobutanoate. 2-Oxobutanoate + CO2 + NADH + H+ <=> D-erythro-3-Methylmalate + NAD+ (R00994, EC 1.1.1.85). Catalysed by 3-isopropylmalate dehydrogenase: leuB.

## Further reactions
* L-Aspartate => 4-Phospho-L-aspartate. ATP + L-Aspartate <=> ADP + 4-Phospho-L-aspartate (R00480, EC 2.7.2.4). Catalysed by aspartate kinase: C2U53_11585.
* 4-Phospho-L-aspartate => L-Aspartate 4-semialdehyde. L-Aspartate 4-semialdehyde + Orthophosphate + NADP+ <=> 4-Phospho-L-aspartate + NADPH + H+ (R02291, EC 1.2.1.11). Catalysed by aspartate-semialdehyde dehydrogenase: asd (C2U53_07875).
* 2-Oxoglutarate <=> L-Glutamate. L-Alanine + 2-Oxoglutarate <=> Pyruvate + L-Glutamate (R00258, EC 2.6.1.2). Catalysed by alanine-synthesizing transaminase: C2U53_27410.
* Links 2-Oxoglutarate + L-Phenylalanine and L-Glutamate + Phenylpyruvate. L-Phenylalanine + 2-Oxoglutarate <=> Phenylpyruvate + L-Glutamate (R00694, EC 2.6.1.1). Catalysed by aspartate aminotransferase: C2U53_19030.
* Links 2-Oxoglutarate + L-Tyrosine and L-Glutamate + 3-(4-Hydroxyphenyl)pyruvate. L-Tyrosine + 2-Oxoglutarate <=> 3-(4-Hydroxyphenyl)pyruvate + L-Glutamate (R00734, EC 2.6.1.1). Catalysed by aspartate aminotransferase: C2U53_19030.
* 2-Oxoglutarate => Succinyl-CoA. 2-Oxoglutarate + CoA + NAD+ <=> Succinyl-CoA + CO2 + NADH + H+ (R08549, EC 1.2.1.105). Catalysed by 2-oxoglutarate dehydrogenase E1 component: C2U53_17125; dihydrolipoyl dehydrogenase: lpdA; 2-oxoglutarate dehydrogenase E2 component (dihydrolipoamide succinyltransferase): C2U53_17130.
* 2-Oxoadipate => Glutaryl-CoA. 2-Oxoadipate + CoA + NAD+ <=> Glutaryl-CoA + CO2 + NADH + H+ (R01933, EC 1.2.1.-). Catalysed by dihydrolipoyl dehydrogenase: lpdA; 2-oxoglutarate dehydrogenase E2 component (dihydrolipoamide succinyltransferase): C2U53_17130.
* 3-Methyl-2-oxobutanoic acid => 2-Methylpropanoyl-CoA. 3-Methyl-2-oxobutanoic acid + CoA + NAD+ <=> 2-Methylpropanoyl-CoA + CO2 + NADH + H+ (R01210, EC 1.2.1.25). Catalysed by dihydrolipoyl dehydrogenase: lpdA.
* 2-Oxobutanoate <=> (S)-2-Aminobutanoate. (S)-2-Aminobutanoate + 2-Oxoglutarate <=> 2-Oxobutanoate + L-Glutamate (R10991, EC 2.6.1.42). Catalysed by branched-chain amino acid aminotransferase: C2U53_10015.
* (S)-3-Methyl-2-oxopentanoic acid => (S)-2-Methylbutanoyl-CoA. (S)-3-Methyl-2-oxopentanoic acid + CoA + NAD+ <=> (S)-2-Methylbutanoyl-CoA + CO2 + NADH + H+ (R03171, EC 1.2.1.25). Catalysed by dihydrolipoyl dehydrogenase: lpdA.
* Oxaloacetate <=> L-Aspartate. L-Aspartate + 2-Oxoglutarate <=> Oxaloacetate + L-Glutamate (R00355, EC 2.6.1.1). Catalysed by aspartate aminotransferase: C2U53_19030.
* alpha-Isopropylmalate => (2R,3S)-3-Isopropylmalate. (2R,3S)-3-Isopropylmalate <=> alpha-Isopropylmalate (R10170, EC 4.2.1.33). Catalysed by 3-isopropylmalate/(R)-2-methylmalate dehydratase large subunit: leuC; 3-isopropylmalate/(R)-2-methylmalate dehydratase small subunit: leuD.
* (2R,3S)-3-Isopropylmalate => 4-Methyl-2-oxopentanoate. (2R,3S)-3-Isopropylmalate + NAD+ <=> 4-Methyl-2-oxopentanoate + CO2 + NADH + H+ (R10052, EC 1.1.1.85). Catalysed by 3-isopropylmalate dehydrogenase: leuB.
* 4-Methyl-2-oxopentanoate <=> L-Leucine. L-Leucine + 2-Oxoglutarate <=> 4-Methyl-2-oxopentanoate + L-Glutamate (R01090, EC 2.6.1.42). Catalysed by branched-chain amino acid aminotransferase: C2U53_10015.
* 4-Methyl-2-oxopentanoate => 3-Methylbutanoyl-CoA. 4-Methyl-2-oxopentanoate + CoA + NAD+ <=> 3-Methylbutanoyl-CoA + CO2 + NADH + H+ (R01651, EC 1.2.1.25). Catalysed by dihydrolipoyl dehydrogenase: lpdA.
* 2-(2'-Methylthio)ethylmalic acid <=> 3-(2'-Methylthio)ethylmalic acid (R08620, EC 4.2.1.170). Catalysed by 3-isopropylmalate/(R)-2-methylmalate dehydratase large subunit: leuC.
* Links 2-Oxo-5-methylthiopentanoic acid and Homomethionine. 2-Oxo-5-methylthiopentanoic acid + L-Amino acid <=> Homomethionine + 2-Oxo acid (R08622, EC 2.6.1.-). Catalysed by branched-chain amino acid aminotransferase: C2U53_10015.
* 2-(3'-Methylthio)propylmalic acid <=> 3-(3'-Methylthio)propylmalic acid (R08624, EC 4.2.1.170). Catalysed by 3-isopropylmalate/(R)-2-methylmalate dehydratase large subunit: leuC.
* Links 2-Oxo-6-methylthiohexanoic acid and Dihomomethionine. 2-Oxo-6-methylthiohexanoic acid + L-Amino acid <=> Dihomomethionine + 2-Oxo acid (R08626, EC 2.6.1.-). Catalysed by branched-chain amino acid aminotransferase: C2U53_10015.
* 2-(4'-Methylthio)butylmalic acid <=> 3-(4'-Methylthio)butylmalic acid (R08628, EC 4.2.1.170). Catalysed by 3-isopropylmalate/(R)-2-methylmalate dehydratase large subunit: leuC.
* 2-(5'-Methylthio)pentylmalic acid <=> 3-(5'-Methylthio)pentylmalic acid (R08634, EC 4.2.1.170). Catalysed by 3-isopropylmalate/(R)-2-methylmalate dehydratase large subunit: leuC.
* 2-(6'-Methylthio)hexylmalic acid <=> 3-(6'-Methylthio)hexylmalic acid (R08641, EC 4.2.1.170). Catalysed by 3-isopropylmalate/(R)-2-methylmalate dehydratase large subunit: leuC.
* 2-(7'-Methylthio)heptylmalic acid <=> 3-(7'-Methylthio)heptylmalic acid (R08645, EC 4.2.1.170). Catalysed by 3-isopropylmalate/(R)-2-methylmalate dehydratase large subunit: leuC.

## Modules complete in this genome
* Valine/isoleucine biosynthesis, pyruvate => valine / 2-oxobutanoate => isoleucine (M00019)
* Ornithine biosynthesis, glutamate => ornithine (M00028)
* Citrate cycle, first carbon oxidation, oxaloacetate => 2-oxoglutarate (M00010)
* Citrate cycle, second carbon oxidation, 2-oxoglutarate => oxaloacetate (M00011)
* Leucine biosynthesis, 2-oxoisovalerate => 2-oxoisocaproate (M00432)
* Pyruvate oxidation, pyruvate => acetyl-CoA (M00307)
